A KEGG organism pathway
Organism: Candidatus Pantoea carbekii (Prokaryotes > Bacteria > Enterobacteria > Pantoea)
The steps and any description are KEGG's general ones. This genome's genes are matched to them by orthology.

Reaction sequence 1:
(1) L-Proline => (S)-1-Pyrroline-5-carboxylate. L-Proline + Quinone <=> (S)-1-Pyrroline-5-carboxylate + Hydroquinone (R01253, EC 1.5.5.2). Catalysed by RHH-type transcriptional regulator, proline utilization regulon repressor / proline dehydrogenase / delta 1-pyrroline-5-carboxylate dehydrogenase: putA (HHS_05810).
(2) (S)-1-Pyrroline-5-carboxylate <=> L-Glutamate 5-semialdehyde. L-Glutamate 5-semialdehyde <=> (S)-1-Pyrroline-5-carboxylate + H2O (R03314). Non-enzymatic.
(3) L-Glutamate 5-semialdehyde => L-Glutamate. L-Glutamate 5-semialdehyde + NADP+ + H2O <=> L-Glutamate + NADPH + H+ (R13148, EC 1.2.1.88). Catalysed by RHH-type transcriptional regulator, proline utilization regulon repressor / proline dehydrogenase / delta 1-pyrroline-5-carboxylate dehydrogenase: putA.

Further reactions:
Agmatine => Putrescine. Agmatine + H2O <=> Putrescine + Urea (R01157, EC 3.5.3.11). Catalysed by agmatinase: speB (HHS_03110).
(S)-1-Pyrroline-5-carboxylate <=> L-Proline. L-Proline + NADP+ <=> (S)-1-Pyrroline-5-carboxylate + NADPH + H+ (R01251, EC 1.5.1.2). Catalysed by pyrroline-5-carboxylate reductase: proC (HHS_08130).
(S)-1-Pyrroline-5-carboxylate <=> L-Proline. L-Proline + NAD+ <=> (S)-1-Pyrroline-5-carboxylate + NADH + H+ (R01248, EC 1.5.1.2). Catalysed by pyrroline-5-carboxylate reductase: proC.
L-Glutamate 5-semialdehyde => L-Glutamate. L-Glutamate 5-semialdehyde + NAD+ + H2O <=> L-Glutamate + NADH + H+ (R00245, EC 1.2.1.88). Catalysed by RHH-type transcriptional regulator, proline utilization regulon repressor / proline dehydrogenase / delta 1-pyrroline-5-carboxylate dehydrogenase: putA.
(S)-1-Pyrroline-5-carboxylate => L-Glutamate. (S)-1-Pyrroline-5-carboxylate + NAD+ + 2 H2O <=> L-Glutamate + NADH + H+ (R00707, EC 1.2.1.88). Catalysed by RHH-type transcriptional regulator, proline utilization regulon repressor / proline dehydrogenase / delta 1-pyrroline-5-carboxylate dehydrogenase: putA.
L-1-Pyrroline-3-hydroxy-5-carboxylate => Hydroxyproline. Hydroxyproline + NAD+ <=> L-1-Pyrroline-3-hydroxy-5-carboxylate + NADH + H+ (R03291, EC 1.5.1.2). Catalysed by pyrroline-5-carboxylate reductase: proC.
L-1-Pyrroline-3-hydroxy-5-carboxylate => Hydroxyproline. Hydroxyproline + NADP+ <=> L-1-Pyrroline-3-hydroxy-5-carboxylate + NADPH + H+ (R03293, EC 1.5.1.2). Catalysed by pyrroline-5-carboxylate reductase: proC.
L-4-Hydroxyglutamate semialdehyde => L-erythro-4-Hydroxyglutamate. L-erythro-4-Hydroxyglutamate + NADH + H+ <=> L-4-Hydroxyglutamate semialdehyde + NAD+ + H2O (R05051, EC 1.2.1.88). Catalysed by RHH-type transcriptional regulator, proline utilization regulon repressor / proline dehydrogenase / delta 1-pyrroline-5-carboxylate dehydrogenase: putA.
L-erythro-4-Hydroxyglutamate => (4R)-4-Hydroxy-2-oxoglutarate. L-erythro-4-Hydroxyglutamate + 2-Oxoglutarate <=> (4R)-4-Hydroxy-2-oxoglutarate + L-Glutamate (R05052, EC 2.6.1.1). Catalysed by aspartate aminotransferase: aspC (HHS_07100).
L-1-Pyrroline-3-hydroxy-5-carboxylate => L-erythro-4-Hydroxyglutamate. L-1-Pyrroline-3-hydroxy-5-carboxylate + NAD+ + 2 H2O <=> L-erythro-4-Hydroxyglutamate + NADH + H+ (R04444, EC 1.2.1.88). Catalysed by RHH-type transcriptional regulator, proline utilization regulon repressor / proline dehydrogenase / delta 1-pyrroline-5-carboxylate dehydrogenase: putA.
L-1-Pyrroline-3-hydroxy-5-carboxylate => L-erythro-4-Hydroxyglutamate. L-1-Pyrroline-3-hydroxy-5-carboxylate + NADP+ + 2 H2O <=> L-erythro-4-Hydroxyglutamate + NADPH + H+ (R04445, EC 1.2.1.88). Catalysed by RHH-type transcriptional regulator, proline utilization regulon repressor / proline dehydrogenase / delta 1-pyrroline-5-carboxylate dehydrogenase: putA.

Name of this pathway: Arginine and proline metabolism - Candidatus Pantoea carbekii
KEGG pathway hhs00330
Class: Metabolism > Amino acid metabolism

Modules complete in this genome:
Proline degradation, proline => glutamate (M00970)
